beta-Alanine metabolism - Arthrobacter sp. 'calajunan' LS16
KEGG pathway arl00410
Organism: Arthrobacter sp. 'calajunan' LS16 (Prokaryotes > Bacteria > Actinomycetota > Arthrobacter)
Genes are placed on KEGG's reference pathway by orthology. The organism may not use every step.
Only part of this genome's gene assignments is listed here.
Class: Metabolism > Metabolism of other amino acids

[Reactions]
- Propanoyl-CoA <=> Propenoyl-CoA. Propanoyl-CoA + Oxygen <=> Propenoyl-CoA + Hydrogen peroxide (R12356, EC 1.3.3.6). Catalysed by acyl-CoA oxidase: AFL94_08095.
- 3-Oxopropanoate => Acetyl-CoA. 3-Oxopropanoate + CoA + NAD+ <=> Acetyl-CoA + CO2 + NADH + H+ (R00705, EC 1.2.1.18, 1.2.1.27). Catalysed by malonate-semialdehyde dehydrogenase (acetylating) / methylmalonate-semialdehyde dehydrogenase: AFL94_13325, AFL94_16795.
- 3-Oxopropanoate => Acetyl-CoA. 3-Oxopropanoate + CoA + NADP+ <=> Acetyl-CoA + CO2 + NADPH + H+ (R00706, EC 1.2.1.18). Catalysed by malonate-semialdehyde dehydrogenase (acetylating) / methylmalonate-semialdehyde dehydrogenase: AFL94_13325, AFL94_16795.
- beta-Alanine <=> 3-Oxopropanoate. beta-Alanine + 2-Oxoglutarate <=> 3-Oxopropanoate + L-Glutamate (R00908, EC 2.6.1.19, 2.6.1.55). Catalysed by 4-aminobutyrate aminotransferase / (S)-3-amino-2-methylpropionate transaminase / 5-aminovalerate transaminase: AFL94_02775, AFL94_12405; taurine---2-oxoglutarate transaminase: AFL94_13330.
- beta-Alanine => Pantothenate. ATP + (R)-Pantoate + beta-Alanine <=> AMP + Diphosphate + Pantothenate (R02473, EC 6.3.2.1). Catalysed by pantoate--beta-alanine ligase: AFL94_00430.
- L-Aspartate => beta-Alanine. L-Aspartate <=> beta-Alanine + CO2 (R00489, EC 4.1.1.11). Catalysed by aspartate 1-decarboxylase: AFL94_14030.
- 3-Ureidopropionate <=> beta-Alanine. 3-Ureidopropionate + H2O <=> beta-Alanine + CO2 + Ammonia (R00905, EC 3.5.1.6). Catalysed by beta-ureidopropionase / N-carbamoyl-L-amino-acid hydrolase: AFL94_01150, AFL94_04205, AFL94_15475.
- 3-Aminopropanal => beta-Alanine. 3-Aminopropanal + NAD+ + H2O <=> beta-Alanine + NADH + H+ (R00904, EC 1.2.1.3). Catalysed by aldehyde dehydrogenase (NAD+): AFL94_00265, AFL94_15395, AFL94_15830.
- 4-Aminobutyraldehyde => 4-Aminobutanoate. 4-Aminobutyraldehyde + NAD+ + H2O <=> 4-Aminobutanoate + NADH + H+ (R02549, EC 1.2.1.3). Catalysed by aldehyde dehydrogenase (NAD+): AFL94_00265, AFL94_15395, AFL94_15830.
- 1,3-Diaminopropane => 3-Aminopropanal. 1,3-Diaminopropane + Oxygen + H2O <=> 3-Aminopropanal + Ammonia + Hydrogen peroxide (R03139, EC 1.4.3.21). Catalysed by primary-amine oxidase: AFL94_13410.
